A KEGG organism pathway
Organism: Rhizorhabdus wittichii DC-6 (Prokaryotes > Bacteria > Alphaproteobacteria > Rhizorhabdus)
Projected from a reference pathway through KEGG orthologs, so not all of it need apply to this organism.

Reaction sequence 1:
1) L-Glutamate => N-Acetyl-L-glutamate. Acetyl-CoA + L-Glutamate <=> CoA + N-Acetyl-L-glutamate (R00259, EC 2.3.1.1). Catalysed by glutamate N-acetyltransferase / amino-acid N-acetyltransferase: HY78_12085.
2) N-Acetyl-L-glutamate => N-Acetyl-L-glutamate 5-phosphate. ATP + N-Acetyl-L-glutamate <=> ADP + N-Acetyl-L-glutamate 5-phosphate (R02649, EC 2.7.2.8). Catalysed by acetylglutamate kinase: HY78_10940.
3) N-Acetyl-L-glutamate 5-phosphate => N-Acetyl-L-glutamate 5-semialdehyde. N-Acetyl-L-glutamate 5-semialdehyde + Orthophosphate + NADP+ <=> N-Acetyl-L-glutamate 5-phosphate + NADPH + H+ (R03443, EC 1.2.1.38). Catalysed by N-acetyl-gamma-glutamyl-phosphate reductase: HY78_27450.
4) N-Acetyl-L-glutamate 5-semialdehyde => N-Acetylornithine. N-Acetylornithine + 2-Oxoglutarate <=> N-Acetyl-L-glutamate 5-semialdehyde + L-Glutamate (R02283, EC 2.6.1.11). Catalysed by acetylornithine/N-succinyldiaminopimelate aminotransferase: HY78_19525.
5) N-Acetylornithine <=> L-Ornithine. N-Acetylornithine + L-Glutamate <=> L-Ornithine + N-Acetyl-L-glutamate (R02282, EC 2.3.1.35). Catalysed by glutamate N-acetyltransferase / amino-acid N-acetyltransferase: HY78_12085.

Reaction sequence 2:
1) Carbamoyl phosphate + L-Ornithine => L-Citrulline. Carbamoyl phosphate + L-Ornithine <=> Orthophosphate + L-Citrulline (R01398, EC 2.1.3.3). Catalysed by ornithine carbamoyltransferase: HY78_19530.
2) L-Citrulline + L-Aspartate => N-(L-Arginino)succinate. ATP + L-Citrulline + L-Aspartate <=> AMP + Diphosphate + N-(L-Arginino)succinate (R01954, EC 6.3.4.5). Catalysed by argininosuccinate synthase: HY78_10630.
3) N-(L-Arginino)succinate => L-Arginine + Fumarate. N-(L-Arginino)succinate <=> Fumarate + L-Arginine (R01086, EC 4.3.2.1). Catalysed by argininosuccinate lyase: HY78_11175.

Reaction sequence 3 (genes listed for only part of it):
1) Ammonia => L-Glutamine. ATP + L-Glutamate + Ammonia <=> ADP + Orthophosphate + L-Glutamine (R00253, EC 6.3.1.2). Catalysed by glutamine synthetase: HY78_00270, HY78_17250.
2) L-Glutamine => Carbamoyl phosphate. 2 ATP + L-Glutamine + HCO3- + H2O <=> 2 ADP + Orthophosphate + L-Glutamate + Carbamoyl phosphate (R00575, EC 6.3.5.5). Catalysed by carbamoyl-phosphate synthase large subunit: HY78_25895; carbamoyl-phosphate synthase small subunit: HY78_25910.
3) Carbamoyl phosphate => L-Citrulline. Reaction R01398 (HY78_19530), as in step 1 of reaction sequence 2.
4) L-Citrulline => N-(L-Arginino)succinate. Reaction R01954 (HY78_10630), as in step 2 of reaction sequence 2.
5) N-(L-Arginino)succinate => L-Arginine. Reaction R01086 (HY78_11175), as in step 3 of reaction sequence 2.
6) L-Arginine => CO2 + Ammonia. Reaction R13308. No gene is listed for this step.

Further reactions:
- L-Arginine => L-Ornithine + Urea. L-Arginine + H2O <=> L-Ornithine + Urea (R00551, EC 3.5.3.1). Catalysed by arginase: HY78_21250.
- L-Glutamate <=> Ammonia. L-Glutamate + NAD+ + H2O <=> 2-Oxoglutarate + Ammonia + NADH + H+ (R00243, EC 1.4.1.2). Catalysed by glutamate dehydrogenase: HY78_02225.
- L-Glutamate <=> Ammonia. L-Glutamate + NADP+ + H2O <=> 2-Oxoglutarate + Ammonia + NADPH + H+ (R00248, EC 1.4.1.4). Catalysed by glutamate dehydrogenase (NADP+): HY78_26000, HY78_19920.
- L-Glutamine => Ammonia. L-Glutamine + H2O <=> L-Glutamate + Ammonia (R00256, EC 3.5.1.2, 6.3.5.5). Catalysed by glutaminase: HY78_11520; carbamoyl-phosphate synthase large subunit: HY78_25895; carbamoyl-phosphate synthase small subunit: HY78_25910; phosphoribosylformylglycinamidine synthase subunit PurQ / glutaminase: HY78_25960.
- 2-Oxoglutarate => L-Glutamate. L-Aspartate + 2-Oxoglutarate <=> Oxaloacetate + L-Glutamate (R00355, EC 2.6.1.1). Catalysed by aspartate aminotransferase: HY78_06515, HY78_17710.

The pathway described above: Arginine biosynthesis - Rhizorhabdus wittichii DC-6
KEGG pathway sphd00220
Class: Metabolism > Amino acid metabolism

Modules complete in this genome:
- Ornithine biosynthesis, glutamate => ornithine (M00028)
- Arginine biosynthesis, ornithine => arginine (M00844)
